B_wexlerae (DriesClose/Validation-PaRMMoSaHN): 2-methyl-branched fatty acid beta-oxidation
Organism: an organism or community that the file does not name
11 reactions and 2 genes.

1. Butanoate:CoA ligase (AMP-forming), EC 6.2.1.2, 6.2.1.3
   ATP + CoA + Butyrate => PPi + H+ + AMP + Butyryl-CoA  (cytosol)
   Genes: KMAKEL_13825

2. (S)-3-Hydroxyhexadecanoyl-CoA:NAD+ oxidoreductase, EC 1.1.1.211
   NAD + (S)-3-Hydroxyhexadecanoyl-CoA <=> H+ + NADH + 3-Oxopalmitoyl-CoA  (cytosol)
   Genes: KMAKEL_15475

3. (S)-3-Hydroxydodecanoyl-CoA:NAD+ oxidoreductase, EC 1.1.1.211
   NAD + (S)-3-Hydroxydodecanoyl-CoA <=> H+ + NADH + 3-Oxododecanoyl-CoA  (cytosol)
   Genes: KMAKEL_15475

4. (S)-Hydroxydecanoyl-CoA:NAD+ oxidoreductase, EC 1.1.1.211
   NAD + (S)-Hydroxydecanoyl-CoA <=> H+ + NADH + 3-Oxodecanoyl-CoA  (cytosol)
   Genes: KMAKEL_15475

5. (S)-Hydroxyoctanoyl-CoA:NAD+ oxidoreductase, EC 1.1.1.211
   NAD + (S)-Hydroxyoctanoyl-CoA <=> H+ + NADH + 3-Oxooctanoyl-CoA  (cytosol)
   Genes: KMAKEL_15475

6. (S)-Hydroxyhexanoyl-CoA:NAD+ oxidoreductase, EC 1.1.1.211
   NAD + (S)-Hydroxyhexanoyl-CoA <=> H+ + NADH + 3-Oxohexanoyl-CoA  (cytosol)
   Genes: KMAKEL_15475

7. (3S)-3-Hydroxyacyl-CoA:NAD+ oxidoreductase, EC 1.1.1.211
   NAD + (S)-3-Hydroxyacyl-CoA <=> H+ + NADH + 3-Oxoacyl-CoA  (cytosol)
   Genes: KMAKEL_15475

8. (S)-3-Hydroxytetradecanoyl-CoA:NAD+ oxidoreductase, EC 1.1.1.211
   H+ + NADH + 3-Oxotetradecanoyl-CoA => NAD + (S)-3-Hydroxytetradecanoyl-CoA  (cytosol)
   Genes: KMAKEL_15475

9. rxn07680, EC 1.1.1.211
   NAD + 3-Hydroxy-OPC8-CoA <=> H+ + NADH + 3-Oxo-OPC8-CoA  (cytosol)
   Genes: KMAKEL_15475

10. rxn07684, EC 1.1.1.211
   NAD + 3-Hydroxy-OPC6-CoA <=> H+ + NADH + 3-Oxo-OPC6-CoA  (cytosol)
   Genes: KMAKEL_15475

11. rxn07688, EC 1.1.1.211
   NAD + 3-Hydroxy-OPC4-CoA <=> H+ + NADH + 3-Oxo-OPC4-CoA  (cytosol)
   Genes: KMAKEL_15475